Alternate Carbon Metabolism in an organism or community that the file does not name
Subsystem of bin21.fa_assembly.RAST.mdl (vicru93/Community-scale-metabolic-modelling-in-AD), a genome-scale metabolic model of an organism or community that the file does not name. It holds 11 reactions and 12 genes.
The model file names no subsystems; reactions are grouped by the subsystem or pathway that their identifiers have in BiGG, VMH, KEGG or MetaCyc, so a group may be only a fragment of its pathway.

1. Lactose galactohydrolase (rxn00816_c0), EC 3.2.1.108, 3.2.1.23
   H2O + LACT <-> D-Glucose + Galactose  (cytosol)
   Genes: bin21.fa_assembly.RAST.CDS.769_mRNA and bin21.fa_assembly.RAST.CDS.769

2. Maltodextrin glucosidase (maltotetraose) (rxn08933_c0)
   H2O + Maltotetraose <-> D-Glucose + Amylotriose  (cytosol)
   Genes: bin21.fa_assembly.RAST.CDS.865 and bin21.fa_assembly.RAST.CDS.865_mRNA

3. D-glucose aldose-ketose-isomerase (rxn00223_c0), EC 5.3.1.5
   D-Glucose <-> D-Fructose  (cytosol)
   Genes: bin21.fa_assembly.RAST.CDS.1337

4. Maltodextrin glucosidase (maltoheptaose) (rxn08936_c0)
   H2O + Maltoheptaose <-> D-Glucose + Maltohexaose  (cytosol)
   Genes: bin21.fa_assembly.RAST.CDS.865 and bin21.fa_assembly.RAST.CDS.865_mRNA

5. Amylomaltase (maltohexaose) (rxn08129_c0), EC 2.4.1.25
   Maltose + Maltohexaose <-> D-Glucose + Maltoheptaose  (cytosol)
   Genes: bin21.fa_assembly.RAST.CDS.1132 and bin21.fa_assembly.RAST.CDS.1132_mRNA

6. Maltodextrin phosphorylase (maltohexaose) (rxn08942_c0)
   Phosphate + Maltohexaose <-> Glucose-1-phosphate + Maltopentaose  (cytosol)
   Genes: bin21.fa_assembly.RAST.CDS.715 and bin21.fa_assembly.RAST.CDS.715_mRNA

7. Maltodextrin phosphorylase (maltopentaose) (rxn08941_c0)
   Phosphate + Maltopentaose <-> Glucose-1-phosphate + Maltotetraose  (cytosol)
   Genes: bin21.fa_assembly.RAST.CDS.715 and bin21.fa_assembly.RAST.CDS.715_mRNA

8. D-mannose-6-phosphate aldose-ketose-isomerase (rxn00559_c0), EC 5.3.1.8
   D-mannose-6-phosphate <-> D-fructose-6-phosphate  (cytosol)
   Genes: bin21.fa_assembly.RAST.CDS.46 and bin21.fa_assembly.RAST.CDS.46_mRNA

9. Glycolate oxidase (rxn08655_c0)
   Glycolate + Ubiquinone-8 -> Glyoxalate + Ubiquinol-8  (cytosol)
   Genes: bin21.fa_assembly.RAST.CDS.1714

10. Glycolate oxidase (rxn08656_c0)
   Glycolate + Menaquinone 8 -> Glyoxalate + Menaquinol 8  (cytosol)
   Genes: bin21.fa_assembly.RAST.CDS.1714

11. Glycolate oxidase (rxn08657_c0)
   Glycolate + 2-Demethylmenaquinone 8 -> Glyoxalate + 2-Demethylmenaquinol 8  (cytosol)
   Genes: bin21.fa_assembly.RAST.CDS.1714